A KEGG organism pathway
Organism: Chlamydia trachomatis E/11023 (Prokaryotes > Bacteria > Chlamydiota > Chlamydia)
Derived from the reference map by orthology, which does not show that the pathway is active here.

Genes:
E11023_02335: single-stranded-DNA-specific exonuclease [K07462; EC 3.1.-.-]
E11023_00235: single-stranded DNA-binding protein [K03111]
recF (E11023_00395): recombination protein F [K03629]
recO (E11023_02465): DNA repair protein RecO [K03584]
recR (E11023_01235): recombination protein RecR [K06187]
recA (E11023_03430): recombinase A [K03553]
ruvA (E11023_02645): Holliday junction DNA helicase RuvA [K03550]
ruvB (E11023_00215): Holliday junction DNA helicase RuvB [K03551; EC 5.6.2.4]
ruvC (E11023_02650): Holliday junction resolvase [K01159; EC 3.1.21.10]
E11023_03370: exodeoxyribonuclease V beta chain [K03582; EC 3.1.11.5]
E11023_03375: exodeoxyribonuclease V gamma chain [K03583; EC 3.1.11.5]
E11023_03440: exodeoxyribonuclease V alpha chain [K03581; EC 3.1.11.5]
E11023_00175: exodeoxyribonuclease V alpha chain [K03581; EC 3.1.11.5]
dnaE (E11023_02865): DNA polymerase III subunit alpha [K02337; EC 2.7.7.7]
E11023_00400: DNA polymerase III subunit beta [K02338; EC 2.7.7.7]
E11023_01740: DNA polymerase III subunits gamma and tau [K02343; EC 2.7.7.7]
E11023_00965: DNA polymerase III subunit delta' [K02343; EC 2.7.7.7]
E11023_00250: hypothetical protein [K02340; EC 2.7.7.7]
E11023_01350: DNA polymerase III subunit epsilon [K02342; EC 2.7.7.7]
E11023_02820: DNA polymerase III subunit epsilon [K02342; EC 2.7.7.7]
E11023_04115: primosome assembly protein PriA [K04066; EC 5.6.2.4]

The pathway described above: Homologous recombination - Chlamydia trachomatis E/11023
KEGG pathway ctg03440
Class: Genetic Information Processing > Replication and repair

Homologous recombination (HR) is essential for the accurate repair of DNA double-strand breaks (DSBs), potentially lethal lesions. HR takes place in the late S-G2 phase of the cell cycle and involves the generation of a single-stranded region of DNA, followed by strand invasion, formation of a Holliday junction, DNA synthesis using the intact strand as a template, branch migration and resolution. It is investigated that RecA/Rad51 family proteins play a central role. The breast cancer susceptibility protein Brca2 and the RecQ helicase BLM (Bloom syndrome mutated) are tumor suppressors that maintain genome integrity, at least in part, through HR.
